biotin biosynthesis I in Blautia producta
Subsystem of 33035.0 (lanl/friendlyNets), a genome-scale metabolic model of Blautia producta. It holds 10 reactions and 4 genes.
The model file names no subsystems; reactions are grouped by the subsystem or pathway that their identifiers have in BiGG, VMH, KEGG or MetaCyc, so a group may be only a fragment of its pathway.

1. biotin synthase, EC 2.8.1.6
   Dethiobiotin + 2 S-Adenosyl-L-methionine + L-Cysteine → L-Alanine + 2 L-Methionine + BIOT + 2 5'-Deoxyadenosine  (cytosol)
   Genes: WP_130182762.1

2. rxn41452_c0, EC 2.1.1.197
   S-Adenosyl-L-methionine + Malonyl-acyl-carrierprotein- → S-Adenosyl-homocysteine + Malonyl-acp-methyl-ester  (cytosol)

3. 3-oxo-glutaryl-[acp] methyl ester synthase
   Malonyl-acp-methyl-ester + Malonyl-acyl-carrierprotein- ⇌ CO2 + ACP + 3-Ketoglutaryl-ACP-methyl-ester  (cytosol)
   Genes: WP_130182350.1

4. 3-oxo-glutaryl-[acp] methyl ester reductase, EC 1.1.1.100
   3-Ketoglutaryl-ACP-methyl-ester + NADPH + H+ ⇌ 3-Hydroxyglutaryl-ACP-methyl-ester + NADP  (cytosol)
   Genes: WP_018596568.1

5. RXN-11477, EC 4.2.1.59
   3-Hydroxyglutaryl-ACP-methyl-ester → Enoylglutaryl-ACP-methyl-esters + H2O  (cytosol)
   Genes: WP_018596565.1

6. RXN-11478, EC 1.3.1.10
   NADPH + H+ + Enoylglutaryl-ACP-methyl-esters → Glutaryl-ACP-methyl-esters + NADP  (cytosol)

7. RXN-11479, EC 2.3.1.41
   Malonyl-acyl-carrierprotein- + Glutaryl-ACP-methyl-esters → CO2 + ACP + 3-Ketopimeloyl-ACP-methyl-esters  (cytosol)

8. 3-oxo-pimeloyl-[acp] methyl ester reductase, EC 1.1.1.100
   3-Ketopimeloyl-ACP-methyl-esters + NADPH + H+ ⇌ NADP + 3-hydroxypimeloyl-ACP-methyl-esters  (cytosol)
   Genes: WP_018596568.1

9. RXN-11481, EC 4.2.1.59
   3-hydroxypimeloyl-ACP-methyl-esters → Enoylpimeloyl-ACP-methyl-esters + H2O  (cytosol)
   Genes: WP_018596565.1

10. RXN-11482, EC 1.3.1.10
   NADPH + H+ + Enoylpimeloyl-ACP-methyl-esters → NADP + O-[S-(6-methoxycarbonylhexanoyl)pantetheine-4'-phosphoryl]-L-serine(1-) residue  (cytosol)